One subsystem of KBase model GCF_000012485.1, a genome-scale metabolic model of Pelodictyon luteolum DSM 273: 34 reactions and 35 genes.
The model file names no subsystems; reactions are grouped by the subsystem or pathway that their identifiers have in BiGG, VMH, KEGG or MetaCyc, so a group may be only a fragment of its pathway.

reaction | equation | compartment | EC | gene rule | PMID
Uroporphyrinogen I carboxy-lyase | 4 H+ + UroporphyrinogenI ⇌ 4 CO2 + CoproporphyrinogenI | cytosol | 4.1.1.37 | PLUT_RS10305 | -
chlorophyllide-a:NADP+ oxidoreductase | NADPH + H+ + Divinyl chlorophyllide a ⇌ NADP + Chlorophyllide | cytosol | 1.3.1.75 | PLUT_RS02440 | -
ATP-dependent ferredoxin:protochlorophyllide-a 7,8-oxidoreductase | H2O + ATP + H+ + Protochlorophyllide ⇌ ADP + Phosphate + Chlorophyllide | cytosol | 1.18.-.-, 1.3.7.7 | PLUT_RS01130 or PLUT_RS01135 or PLUT_RS01140 | -
chlorophyllide-a:phytyl-diphosphate phytyltransferase | H+ + Chlorophyllide + Phytyl diphosphate ⇌ PPi + Chlorophyll a | cytosol | 2.5.1.62 | PLUT_RS04930 and PLUT_RS08305 and PLUT_RS04770 | -
5-aminolevulinate hydro-lyase (adding 5-aminolevulinate and cyclizing; porphobilinogen-forming) | 2 5-Aminolevulinate → 2 H2O + H+ + Porphobilinogen | cytosol | 4.2.1.24 | PLUT_RS07435 | -
porphobilinogen:(4-[2-carboxyethyl]-3-[carboxymethyl]pyrrol-2-yl)methyltransferase (hydrolysing) | H2O + 4 Porphobilinogen → 4 NH3 + Hydroxymethylbilane | cytosol | 2.5.1.61, 4.3.1.8 | PLUT_RS07395 | -
Hydroxymethylbilane hydro-lyase(cyclizing) | Hydroxymethylbilane ⇌ H2O + UroporphyrinogenIII | cytosol | 4.2.1.75 | PLUT_RS07400 and PLUT_RS08060 | -
Uroporphyrinogen-III carboxy-lyase | 4 H+ + UroporphyrinogenIII ⇌ 4 CO2 + CoproporphyrinogenIII | cytosol | 4.1.1.37 | PLUT_RS10305 | -
coproporphyrinogen-III:S-adenosyl-L-methionine oxidoreductase(decarboxylating) | 2 S-Adenosyl-L-methionine + CoproporphyrinogenIII ⇌ 2 CO2 + 2 L-Methionine + ProtoporphyrinogenIX + 2 5'-Deoxyadenosine | cytosol | 1.3.98.3, 1.3.99.22 | PLUT_RS08170 | -
Protoporphyrinogen-IX:oxygen oxidoreductase | 3 O2 + 2 ProtoporphyrinogenIX ⇌ 6 H2O + 2 Protoporphyrin | cytosol | 1.3.3.4 | PLUT_RS01510 | -
Magnesium-protoporphyrin IX chelatase | H2O + ATP + Mg + Protoporphyrin ⇌ ADP + Phosphate + 3 H+ + Mg-protoporphyrin IX | cytosol | 6.6.1.1 | PLUT_RS04115 or (PLUT_RS01330 and PLUT_RS01320 and PLUT_RS04125) or PLUT_RS04120 | -
S-adenosyl-L-methionine:magnesium-protoporphyrin-IX O-methyltransferase | S-Adenosyl-L-methionine + Mg-protoporphyrin IX ⇌ S-Adenosyl-homocysteine + Mg-Protoporphyrin IX 13-monomethyl ester | cytosol | 2.1.1.11 | PLUT_RS01315 | -
protoheme ferro-lyase (protoporphyrin-forming) | Protoporphyrin + Fe2+ ⇌ Heme + 2 H+ | cytosol | 4.99.1.1 | PLUT_RS00540 and PLUT_RS03890 | -
Coproporphyrinogen:oxygen oxidoreductase(decarboxylating) | O2 + 2 H+ + CoproporphyrinogenIII → 2 H2O + 2 CO2 + ProtoporphyrinogenIX | cytosol | 1.3.3.3 | - | -
L-threonine-O-3-phosphate carboxy-lyase | H+ + L-Threonine phosphate → CO2 + (R)-1-Aminopropan-2-yl phosphate | cytosol | 4.1.1.81 | PLUT_RS05935 | -
adenosylcobyric acid:(R)-1-aminopropan-2-yl phosphate ligase | ATP + (R)-1-Aminopropan-2-yl phosphate + Adenosylcobyric acid ⇌ ADP + Phosphate + H+ + Adenosyl cobinamide phosphate | cytosol | 6.3.1.10 | PLUT_RS05930 | -
Adenosyl cobinamide kinase | ATP + Adenosyl cobinamide ⇌ ADP + H+ + Adenosyl cobinamide phosphate | cytosol | 2.7.1.156 | PLUT_RS05905 | -
Adenosyl cobinamide phosphate guanyltransferase | GTP + Adenosyl cobinamide phosphate ⇌ PPi + H+ + Adenosylcobinamide-GDP | cytosol | 2.7.7.62 | PLUT_RS05905 | -
Adenosylcobalamin 5'-phosphate synthase | alpha-Ribazole + Adenosylcobinamide-GDP ⇌ H+ + GMP + Calomide | cytosol | 2.7.8.26 | PLUT_RS05895 | -
rxn04413 | GTP + Adenosyl cobinamide ⇌ GDP + H+ + Adenosyl cobinamide phosphate | cytosol | 2.7.1.156 | PLUT_RS05905 | -
(S)-4-Amino-5-oxopentanoate 4,5-aminomutase | 5-Aminolevulinate ⇌ L-Glutamate1-semialdehyde | cytosol | 5.4.3.8 | PLUT_RS10535 | -
L-glutamate-semialdehyde: NADP+ oxidoreductase(L-glutamyl-tRNA(Glu)-forming) | NADPH + H+ + L-Glutamyl-tRNA-Glu ⇌ NADP + L-Glutamate1-semialdehyde + tRNA-Glu | cytosol | 1.2.1.70 | PLUT_RS07390 | -
L-Glutamate:tRNA(Glu) ligase (AMP-forming) | ATP + L-Glutamate + tRNA-Glu → PPi + AMP + H+ + L-Glutamyl-tRNA-Glu | cytosol | 6.1.1.17, 6.1.1.24 | PLUT_RS08890 | -
chlorophyllide-a:NADP+ oxidoreductase | NADPH + H+ + Divinylprotochlorophyllide ⇌ NADP + Protochlorophyllide | cytosol | 1.3.1.75 | PLUT_RS02440 | -
rxn04158 | 2 H+ + Divinylprotochlorophyllide ⇌ Protochlorophyllide | cytosol | - | PLUT_RS01145 | -
cob(II)yrinic acid-a,c-diamide:FMN oxidoreductase | FMNH2 + 2 Cob(II)yrinate diamide ⇌ FMN + 3 H+ + 2 Cob(I)yrinate diamide | cytosol | 1.16.8.1 | PLUT_RS05945 | -
ATP:cob(I)yrinic acid-a,c-diamide Cobeta-adenosyltransferase | ATP + H+ + Cob(I)yrinate diamide ⇌ Triphosphate + Adenosyl cobyrinate diamide | cytosol | 2.5.1.17 | PLUT_RS05925 | -
ATP:cobinamide Cobeta-adenosyltransferase | ATP + H+ + Cobinamide ⇌ Triphosphate + Adenosyl cobinamide | cytosol | 2.5.1.17 | PLUT_RS05925 | -
adenosylcobyric acid:(R)-1-aminopropan-2-ol ligase (ADP-forming) | ATP + 1-Aminopropan-2-ol + Adenosylcobyric acid ⇌ ADP + Phosphate + H+ + Adenosyl cobinamide | cytosol | 6.3.1.10 | PLUT_RS05930 | -
adenosylcobyric acid synthase (glutamine-hydrolysing) | 4 H2O + 4 ATP + 4 L-Glutamine + Adenosyl cobyrinate diamide ⇌ 4 ADP + 4 Phosphate + 4 L-Glutamate + 4 H+ + Adenosylcobyric acid | cytosol | 6.3.5.10 | PLUT_RS05940 | -
Nicotinate-nucleotide:dimethylbenzimidazole phospho-D-ribosyltransferase | Nicotinate ribonucleotide + Dimethylbenzimidazole ⇌ H+ + Niacin + alpha-Ribazole 5'-phosphate | cytosol | 2.4.2.21 | PLUT_RS05900 | -
alpha-ribazole 5-phosphate phosphatase | H2O + alpha-Ribazole 5'-phosphate → Phosphate + alpha-Ribazole | cytosol | 3.1.3.73 | - | -
S-Adenosyl-L-methionine:uroporphyrin-III C-methyltransferase | 2 H+ + Siroheme ⇌ Sirohydrochlorin + Fe2+ | cytosol | 4.99.1.4 | PLUT_RS08065 | -
S-Adenosyl-L-methionine:uroporphyrin-III C-methyltransferase | NAD + Precorrin 2 → NADH + 2 H+ + Sirohydrochlorin | cytosol | 1.3.1.76 | - | -

Genes: PLUT_RS04115, PLUT_RS01330, PLUT_RS01320, PLUT_RS04125, PLUT_RS04120, PLUT_RS10305, PLUT_RS01130, PLUT_RS01135, PLUT_RS01140, PLUT_RS02440, PLUT_RS05930, PLUT_RS07395, PLUT_RS07400, PLUT_RS08060, PLUT_RS05925, PLUT_RS04930, PLUT_RS08305, PLUT_RS04770, PLUT_RS08890, PLUT_RS07435, PLUT_RS05935, PLUT_RS05905, PLUT_RS10535, PLUT_RS05940, PLUT_RS08170, PLUT_RS05945, PLUT_RS05895, PLUT_RS01510, PLUT_RS05900, PLUT_RS08065, PLUT_RS01145, PLUT_RS07390, PLUT_RS00540, PLUT_RS03890, PLUT_RS01315

Subsystem: Porphyrin and chlorophyll metabolism